Plant polysaccharide degradation in Prevotella salivae DSM 15606
Subsystem of AGORA 1.03 Prevotella salivae DSM 15606, a genome-scale metabolic model of Prevotella salivae DSM 15606. It holds 4 reactions and 3 genes.

1. arabinotriose arabinosidase
   Arabinotriose + 2 H2O -> 3 L-arabinose  (extracellular space)
   Genes: 888832.3.peg.1803 or 888832.3.peg.927

2. raffinose hydrolyzing enzyme, EC 3.2.1.26
   H2O + Raffinose -> D-Fructose + Melibiose  (cytosol)
   Genes: 888832.3.peg.809

3. a-galactosidase (melibiose), EC 3.2.1.22
   H2O + Melibiose -> D-Galactose + D-glucose  (cytosol)

4. sucrose hydrolyzing enzyme, EC 2.4.1.10, 2.4.1.4, 2.4.1.9
   H2O + Sucrose -> D-Fructose + D-glucose  (cytosol)

Genes: 888832.3.peg.1803, 888832.3.peg.927, 888832.3.peg.809